AGORA2 Escherichia coli KTE162: Vitamin B6 metabolism
Organism: Escherichia coli KTE162
15 reactions and 23 genes.

1. Erythrose 4-phosphate dehydrogenase, EC 1.2.1.72
   D-Erythrose 4-phosphate + Water + Nicotinamide adenine dinucleotide ⇌ 4-Phospho-D-erythronate + 2 proton + Nicotinamide adenine dinucleotide - reduced  (cytosol)
   Genes: 1182734.3.1763.peg

2. Erythronate 4-phosphate (4per) dehydrogenase, EC 1.1.1.290
   4-Phospho-D-erythronate + Nicotinamide adenine dinucleotide ⇌ proton + Nicotinamide adenine dinucleotide - reduced + 2-Oxo-3-hydroxy-4-phosphobutanoate  (cytosol)
   Genes: 1182734.3.1270_4.peg or 1182734.3.2739_3.peg or 1182734.3.3193_4.peg

3. O-Phospho-4-hydroxy-L-threonine:2-oxoglutarate aminotransferase, EC 2.6.1.52
   L-glutamate + 2-Oxo-3-hydroxy-4-phosphobutanoate ⇌ 2-Oxoglutarate + O-Phospho-4-hydroxy-L-threonine  (cytosol)
   Genes: 1182734.3.1161.peg

4. 4-Hydroxy-L-threonine synthase, EC 4.2.3.1
   Water + O-Phospho-4-hydroxy-L-threonine → 4-Hydroxy-L-threonine + hydrogenphosphate  (cytosol)
   Genes: WP_000781082.1 or A31I_RS22500

5. NAD-dependent threonine 4-phosphate dehydrogenase, EC 1.1.1.262
   Nicotinamide adenine dinucleotide + O-Phospho-4-hydroxy-L-threonine ⇌ 2-Amino-3-oxo-4-phosphonooxybutyrate + proton + Nicotinamide adenine dinucleotide - reduced  (cytosol)
   Genes: 1182734.3.197_6.peg or 1182734.3.936_7.peg

6. 4-hydroxythreonine-4-phosphate dehydrogenase, EC 1.1.1.262
   2-Amino-3-oxo-4-phosphonooxybutyrate + proton → 3-Amino-2-oxopropyl phosphate + Carbon dioxide  (cytosol)
   Genes: A31I_RS18770 or A31I_RS22255 or WP_001059579.1

7. pyridoxine 5-phosphate synthase, EC 2.6.99.2
   3-Amino-2-oxopropyl phosphate + 1-deoxy-D-xylulose 5-phosphate → 2 Water + proton + Pyridoxine 5-phosphate + hydrogenphosphate  (cytosol)
   Genes: 1182734.3.2944.peg

8. Pyridoxine 5-Phosphate Oxidase, EC 1.4.3.5
   O2 + Pyridoxine 5-phosphate → Hydrogen peroxide + Pyridoxal 5-phosphate  (cytosol)
   Genes: 1182734.3.1930.peg

9. Pyridoxal 5-Phosphate Phosphatase, EC 3.1.3.74
   Water + Pyridoxal 5-phosphate → hydrogenphosphate + Pyridoxal  (cytosol)
   Genes: 1182734.3.1018_16.peg

10. Pyridoxal Kinase, EC 2.7.1.35
   ATP + Pyridoxal → ADP + proton + Pyridoxal 5-phosphate  (cytosol)
   Genes: 1182734.3.1928_11.peg or 1182734.3.2818_11.peg

11. pyridoxine 5-phosphate oxidase (anaerboic, EC 1.4.3.5
   Nicotinamide adenine dinucleotide + Pyridoxine 5-phosphate → proton + Nicotinamide adenine dinucleotide - reduced + Pyridoxal 5-phosphate  (cytosol)

12. 4-(phosphonooxy)threonine:NAD oxidoreductase
   Nicotinamide adenine dinucleotide + O-Phospho-4-hydroxy-L-threonine ⇌ 3-Amino-2-oxopropyl phosphate + Carbon dioxide + Nicotinamide adenine dinucleotide - reduced  (cytosol)
   Genes: A31I_RS18770 or A31I_RS22255 or WP_001059579.1

13. Pyridoxamine Kinase, EC 2.7.1.35
   ATP + Pyridoxamine → ADP + proton + Pyridoxamine 5-phosphate  (cytosol)
   Genes: (A31I_RS09900 or A31I_RS14155 or WP_001296097.1) or (A31I_RS22505 or WP_000241660.1)

14. Pyridoxamine 5-Phosphate Oxidase, EC 1.4.3.5
   Water + O2 + Pyridoxamine 5-phosphate → Hydrogen peroxide + Ammonium + Pyridoxal 5-phosphate  (cytosol)
   Genes: A31I_RS14145

15. Pyridoxine Kinase, EC 2.7.1.35
   ATP + Pyridoxine → ADP + proton + Pyridoxine 5-phosphate  (cytosol)
   Genes: (WP_001296097.1 or A31I_RS09900 or A31I_RS14155) or (A31I_RS22505 or WP_000241660.1)

Genes: WP_000781082.1, A31I_RS22500, A31I_RS18770, A31I_RS22255, WP_001059579.1, 1182734.3.1763.peg, 1182734.3.1161.peg, 1182734.3.1930.peg, 1182734.3.2944.peg, 1182734.3.1270_4.peg, 1182734.3.2739_3.peg, 1182734.3.3193_4.peg, 1182734.3.197_6.peg, 1182734.3.936_7.peg, A31I_RS14145, A31I_RS09900, A31I_RS14155, WP_001296097.1, A31I_RS22505, WP_000241660.1, 1182734.3.1928_11.peg, 1182734.3.2818_11.peg, 1182734.3.1018_16.peg